One subsystem of AGORA2 Helicobacter pylori UM066, a genome-scale metabolic model of Helicobacter pylori UM066, version 2.01: 8 reactions and 8 genes.
Reactions are grouped by the subsystem they have in other AGORA2 strains.

- Fe2+ + Protoporphyrin -> 2 proton + Protoheme in the cytoplasm. Ferrochelatase, Cytosol, encoded by N201_RS14160. MetaNetX MNXR70157.
- L-Glutamate 1-semialdehyde <-> 5-Amino-4-oxopentanoate in the cytoplasm. glutamate-1-semialdehyde aminotransferase (EC 5.4.3.8), encoded by N201_RS09830. MetaNetX MNXR2422.
- 2 5-Amino-4-oxopentanoate -> 2 Water + proton + Porphobilinogen in the cytoplasm. Porphobilinogen Synthase (EC 4.2.1.24), encoded by N201_RS13205. Rhea 24067; KEGG R00036; MetaNetX MNXR103095.
- Water + 4 Porphobilinogen -> Hydroxymethylbilane + 4 Ammonium in the cytoplasm. Hydroxymethylbilane Synthase (EC 2.5.1.61, 4.3.1.8), encoded by N201_RS09490. Rhea 13188; KEGG R00084; MetaNetX MNXR100658.
- Hydroxymethylbilane -> Water + Uroporphyrinogen III in the cytoplasm. Uroporphyrinogen-Iii Synthase (EC 4.2.1.75), encoded by N201_RS12835 or WP_015642409.1. KEGG R03165; MetaNetX MNXR105139.
- 4 proton + Uroporphyrinogen III -> 4 Carbon dioxide + Coproporphyrinogen III in the cytoplasm. Uroporphyrinogen Decarboxylase (Uroporphyrinogen Iii) (EC 4.1.1.37), encoded by N201_RS16480. KEGG R03197; MetaNetX MNXR105140.
- Coproporphyrinogen III + 2 proton + O2 -> 2 Carbon dioxide + 2 Water + Protoporphyrinogen IX in the cytoplasm. Coproporphyrinogen Oxidase (O2 Required) (EC 1.3.3.3), encoded by N201_RS12825. Rhea 18260; KEGG R03220; MetaNetX MNXR96880.
- UroporphyrinogenI + 4 proton -> 4 Carbon dioxide + Coproporphyrinogen I in the cytoplasm. uroporphyrinogen decarboxylase (uroporphyrinogen I) (EC 4.1.1.37), encoded by N201_RS16480. MetaNetX MNXR5289.

Genes: N201_RS12825, N201_RS14160, N201_RS09830, N201_RS09490, N201_RS13205, N201_RS12835, WP_015642409.1, N201_RS16480

Subsystem: Heme synthesis